Gut microbiome atlas model msp_0139: Drug metabolism - other enzymes
Organism: Coprobacter fastidiosus (metagenomic species pangenome msp_0139)
12 reactions.
The model file names no subsystems; reactions are grouped by the subsystem or pathway that their identifiers have in BiGG, VMH, KEGG or MetaCyc, so a group may be only a fragment of its pathway.

reaction | equation | compartment | EC | gene rule | PMID
5'-deoxy-5-fluorocytidine aminohydrolase | NH3 + Doxifluridine -> H2O + H+ + 5'-Deoxy-5-fluorocytidine | cytosol | 3.5.4.5 | - | -
alpha-fluoro-beta-ureidopropionic acid amidohydrolase | H2O + 2 H+ + 2-Fluoro-3-ureidopropionic acid -> CO2 + NH3 + alpha-Fluoro-beta-alanine | cytosol | 3.5.1.6 | - | -
5-fluorouridine:phosphate alpha-D-ribosyltransferase | Ribose 1-phosphate + 5-FU <-> Phosphate + H+ + 5-Fluorouridine | cytosol | 2.4.2.3 | - | -
ATP:5-fluorouridine 5'-phosphotransferase | ATP + 5-Fluorouridine <-> ADP + 5-Fluorouridine monophosphate | cytosol | 2.7.1.48 | - | -
5-fluorouridine monophosphate:diphosphate | PRPP + 5-FU -> PPi + 5-Fluorouridine monophosphate | cytosol | 2.4.2.10 | - | -
ATP:5-fluorodeoxyuridine 5'-phosphotransferase | ATP + Floxuridine -> ADP + 5-Fluorodeoxyuridine monophosphate | cytosol | 2.7.1.21 | - | -
6-thioinosine 5'-monophosphate:diphosphate | PRPP + Mercaptopurine <-> PPi + 6-Thioinosine 5'-monophosphate | cytosol | 2.4.2.8 | - | -
6-thioinosine 5'-monophosphate:NAD+ oxidoreductase | H2O + NAD + 6-Thioinosine 5'-monophosphate <-> NADH + H+ + 6-Thioxanthine 5'-monophosphate | cytosol | 1.1.1.205 | - | -
6-methylthiopurine 5'-monophosphate ribonucleotide:diphosphate | PRPP + 6-Methylmercaptopurine -> PPi + 6-Methylthioinosine-5'-monophosphate | cytosol | 2.4.2.8 | - | -
6-thioguanosine monophosphate:diphosphate | PRPP + Thioguanine <-> PPi + 6-Thioguanosine monophosphate | cytosol | 2.4.2.8 | - | -
6-thioxanthine 5'-monophosphate:L-glutamine amido-ligase | PPi + AMP + L-Glutamate + H+ + 6-Thioguanosine monophosphate -> H2O + ATP + L-Glutamine + 6-Thioxanthine 5'-monophosphate | cytosol | 6.3.5.2 | - | -
SN38 glucuronide glucuronosohydrolase | H2O + SN-38G -> Glucuronate + SN-38 | cytosol | 3.2.1.31 | - | -